Lactobacillus reuteri strain 609d (Tjmoutinho/Lactobacillus): Streptomycin biosynthesis
Organism: Limosilactobacillus reuteri
7 reactions and 12 genes.
The model file names no subsystems; reactions are grouped by the subsystem or pathway that their identifiers have in BiGG, VMH, KEGG or MetaCyc, so a group may be only a fragment of its pathway.

reaction | equation | compartment | EC | gene rule | PMID
rxn01675_c: dTTP:alpha-D-glucose-1-phosphate thymidylyltransferase | Glucose-1-phosphate + TTP <-> PPi + dTDPglucose | cytosol | 2.7.7.24 | 1598_._319_._peg_._1052 or 1598_._319_._peg_._1465 or 1598_._319_._peg_._1988 | -
rxn01997_c: dTDPglucose 4,6-hydro-lyase | dTDPglucose -> H2O + dTDP-4-oxo-6-deoxy-D-glucose | cytosol | 4.2.1.46 | 1598_._319_._peg_._1986 | -
rxn02000_c: dTDP-4-dehydro-6-deoxy-D-glucose 3,5-epimerase | dTDP-4-oxo-6-deoxy-D-glucose <-> dTDP-4-oxo-L-rhamnose | cytosol | 5.1.3.13 | 1598_._319_._peg_._1987 | -
rxn02003_c: dTDP-6-deoxy-L-mannose:NADP+ 4-oxidoreductase | NADP + dTDP-rhamnose <-> NADPH + H+ + dTDP-4-oxo-L-rhamnose | cytosol | 1.1.1.133 | (1598_._319_._peg_._1985 or 1598_._319_._peg_._207 or 1598_._319_._peg_._974) or (1598_._319_._peg_._1985 or 1598_._319_._peg_._207 or 1598_._319_._peg_._974) | -
rxn00883_c: 1D-myo-Inositol 3-phosphate phosphohydrolase | H2O + Inositol 3-phosphate -> Phosphate + L-Inositol | cytosol | 3.1.3.25 | 1598_._319_._peg_._2046 | -
rxn01593_c: ATP:streptomycin 6-phosphotransferase | ATP + Streptomycin <-> ADP + Streptomycin 6-phosphate | cytosol | 2.7.1.72 | 1598_._319_._peg_._314 or 1598_._319_._peg_._87 | -
rxn00216_c: ATP:D-glucose 6-phosphotransferase | ATP + D-Glucose <-> ADP + H+ + D-glucose-6-phosphate | cytosol | 2.7.1.1, 2.7.1.2 | 1598_._319_._peg_._1800 | -